One subsystem of Path2Models BMID000000141659, a genome-scale metabolic model of Pseudoxanthomonas suwonensis (strain 11-1): 2 reactions and 2 genes.
The model assigns no subsystems; reactions are grouped by the KEGG pathway of their KEGG reaction, so a group may be only a fragment of its pathway. Arrows are two-way because the pipeline did not curate directions.

reaction | equation | compartment | EC | gene rule | PMID
R05506 | CoA + 3-oxo-3-phenylpropionyl-CoA <=> acetyl-CoA(4-) + benzoyl-CoA | intracellular | 2.3.1.-, 2.3.1.16 | Psesu_1391 | -
R05440 | H(+) + NADH(2-) + ethylbenzene + dioxygen <=> cis-1,2-dihydro-3-ethylcatechol + NAD(+) | intracellular | 1.14.12.- | Psesu_1094 | -

Subsystem: Ethylbenzene degradation